Lactobacillus kunkeei strain FF30-6 (Tjmoutinho/Lactobacillus): Peptidoglycan biosynthesis
Organism: Apilactobacillus kunkeei
7 reactions and 4 genes.
The model file names no subsystems; reactions are grouped by the subsystem or pathway that their identifiers have in BiGG, VMH, KEGG or MetaCyc, so a group may be only a fragment of its pathway.

1. UDP-N-acetylmuramoyl-L-alanyl-D-glutamate:L-lysine gamma-ligase (ADP-forming) (rxn02009_c), EC 6.3.2.7
   ATP + L-Lysine + UDP-N-acetylmuramoyl-L-alanyl-D-glutamate <-> ADP + Phosphate + H+ + UDP-N-acetylmuramoyl-L-alanyl-D-glutamyl-L-lysine  (cytosol)
   Genes: 148814_._25_._peg_._5

2. Undecaprenyl-diphosphate phosphohydrolase (rxn03901_c), EC 3.6.1.27
   H2O + Bactoprenyl diphosphate -> Phosphate + 2 H+ + Undecaprenylphosphate  (cytosol)

3. UDPMurAc(oyl-L-Ala-D-gamma-Glu-L-Lys-D-Ala-D-Ala):undecaprenyl-phosphate phospho-N-acetylmuramoyl-pentapeptide-transferase (rxn03903_c), EC 2.7.8.13
   Undecaprenylphosphate + UDPMurAc(oyl-L-Ala-D-gamma-Glu-L-Lys-D-Ala-D-Ala) <-> UMP + MurAc(oyl-L-Ala-D-gamma-Glu-L-Lys-D-Ala-D-Ala)-diphospho- undecaprenol  (cytosol)
   Genes: 148814_._25_._peg_._247

4. UDP-N-acetylmuramoyl-L-alanyl-gamma-D-glutamyl-meso-2,6-diaminopimeloyl-D-alanyl-D-alanine:undecaprenyl-phosphate phospho-N-acetylmuramoyl-pentapeptide-transferase (rxn03904_c), EC 2.7.8.13
   Undecaprenylphosphate + UDP-N-acetylmuramoyl-L-alanyl-D-glutamyl-6-carboxy-L-lysyl-D-alanyl- D-alanine <-> UMP + Undecaprenyl-diphospho-N-acetylmuramoyl-L-alanyl-D-glutamyl-meso-2-6-diaminopimeloyl-D-alanyl-D-alanine  (cytosol)
   Genes: 148814_._25_._peg_._247

5. UDP-N-acetyl-D-glucosamine:undecaprenyl-diphospho-N-acetylmuramoyl-L-alanyl-gamma-D-glutamyl-meso-2,6-diaminopimeloyl-D-alanyl-D-alanine 4-beta-N-acetylglucosaminlytransferase (rxn03408_c), EC 2.4.1.227
   UDP-N-acetylglucosamine + Undecaprenyl-diphospho-N-acetylmuramoyl-L-alanyl-D-glutamyl-meso-2-6-diaminopimeloyl-D-alanyl-D-alanine <-> UDP + Undecaprenyl-diphospho-N-acetylmuramoyl--N-acetylglucosamine-L-ala-D-glu-meso-2-6-diaminopimeloyl-D-ala-D-ala  (cytosol)
   Genes: 148814_._25_._peg_._245

6. UDP-N-acetyl-D-glucosamine:N-acetyl-alpha-D-muramyl(oyl-L-Ala-gamma-D-Glu-L-Lys-D-Ala-D-Ala)-diphosphoundecaprenol 4-beta-N-acetylglucosaminlytransferase (rxn03933_c), EC 2.4.1.227
   UDP-N-acetylglucosamine + MurAc(oyl-L-Ala-D-gamma-Glu-L-Lys-D-Ala-D-Ala)-diphospho- undecaprenol <-> UDP + Undecaprenyl-diphospho-N-acetylmuramoyl-(N-acetylglucosamine)-L-alanyl-gamma-D-glutamyl-L-lysyl-D-alanyl-D-alanine  (cytosol)
   Genes: 148814_._25_._peg_._245

7. Undecaprenyl-diphospho-N-acetylmuramoyl-(N-acetylglucosamine)-L-alanyl-gamma-D-glutamyl-L-lysyl-D-alanyl-D-alanine:ammonia ligase (ADP-forming) (rxn03407_c), EC 6.3.5.-
   ATP + NH3 + Undecaprenyl-diphospho-N-acetylmuramoyl-(N-acetylglucosamine)-L-alanyl-gamma-D-glutamyl-L-lysyl-D-alanyl-D-alanine -> ADP + Phosphate + H+ + Undecaprenyl-diphospho-N-acetylmuramoyl-(N-acetylglucosamine)-L-alanyl-D-isoglutaminyl-L-lysyl-D-alanyl-D-alanine  (cytosol)
   Genes: 148814_._25_._peg_._1403